One subsystem of AGORA 1.03 Butyrivibrio fibrisolvens 16/4, a genome-scale metabolic model of Butyrivibrio fibrisolvens 16/4: 11 reactions and 9 genes.

1. 3,4-Dihydroxy-2-butanone-4-phosphate synthase, EC 4.1.99.12
   D-ribulose 5-phosphate(2-) → 3,4-dihydroxy-2-butanone 4-phosphate + Formate + H+  (cytosol)
   Genes: 657324.3.peg.720

2. riboflavin synthase, EC 2.5.1.78, 2.5.1.9
   4-(1-D-Ribitylamino)-5-aminouracil + 3,4-dihydroxy-2-butanone 4-phosphate → 6,7-Dimethyl-8-(1-D-ribityl)lumazine + 2 H2O + phosphate  (cytosol)
   Genes: 657324.3.peg.721

3. riboflavin synthase, EC 2.5.1.9
   2 6,7-Dimethyl-8-(1-D-ribityl)lumazine → 4-(1-D-Ribitylamino)-5-aminouracil + Riboflavin  (cytosol)
   Genes: 657324.3.peg.719

4. Riboflavin Kinase, EC 2.7.1.26
   ATP + Riboflavin → ADP + FMN + H+  (cytosol)
   Genes: 657324.3.peg.1586

5. FMN Adenylyltransferase, EC 2.7.7.2
   ATP + FMN + H+ → FAD + Diphosphate  (cytosol)
   Genes: 657324.3.peg.1586

6. GTP cyclohydrolase II
   GTP + 3 H2O → 2,5-Diamino-6-hydroxy-4-(5-phosphoribosylamino)-pyrimidine + Formate + 2 H+ + Diphosphate  (cytosol)
   Genes: 657324.3.peg.720

7. diaminohydroxyphosphoribosylaminopyrimidine deaminase
   2,5-Diamino-6-hydroxy-4-(5-phosphoribosylamino)-pyrimidine + H2O + H+ → 5-Amino-6-(5-phosphoribosylamino)uracil + Ammonium  (cytosol)
   Genes: (657324.3.peg.717 and 657324.3.peg.718) or (657324.3.peg.717 and 657324.3.peg.718)

8. 5-amino-6-(5-phosphoribosylamino)uracil reductase, EC 1.1.1.193
   5-Amino-6-(5-phosphoribosylamino)uracil + H+ + NADPH → 5-Amino-6-(5-phosphoribitylamino)uracil + NADP+  (cytosol)
   Genes: 657324.3.peg.717 and 657324.3.peg.718

9. pyrimidine phosphatase, EC 3.1.3.-, 3.1.3.104
   5-Amino-6-(5-phosphoribitylamino)uracil + H2O → 4-(1-D-Ribitylamino)-5-aminouracil + phosphate  (cytosol)

10. GTP diphosphokinase, EC 2.7.6.5
   ATP + GTP → AMP + Guanosine 3-diphosphate 5-triphosphate + H+  (cytosol)
   Genes: 657324.3.peg.2285 or 657324.3.peg.748

11. 5-Nucleotidase (dTMP), EC 3.1.3.35, 3.1.3.5, 3.1.3.89
   H2O + NMN → phosphate + N-Ribosylnicotinamide  (cytosol)
   Genes: 657324.3.peg.2040

Subsystem: Vitamin B2 metabolism